Base excision repair - Pseudomonas aeruginosa M18
KEGG pathway paf03410
Organism: Pseudomonas aeruginosa M18 (Prokaryotes > Bacteria > other Gammaproteobacteria > Pseudomonas)
The steps and any description are KEGG's general ones. This genome's genes are matched to them by orthology.
Class: Genetic Information Processing > Replication and repair

Genes:
- nth (PAM18_1473): endonuclease III [K10773; EC 3.2.2.-, 4.2.99.18]
- ung (PAM18_4289): uracil-DNA glycosylase [K03648; EC 3.2.2.27]
- mutY (PAM18_5263): A/G specific adenine glycosylase [K03575; EC 3.2.2.31]
- PAM18_0930: 3-methyladenine DNA glycosylase [K03652; EC 3.2.2.21]
- mutM (PAM18_0355): formamidopyrimidine-DNA glycosylase [K10563; EC 3.2.2.23, 4.2.99.18]
- alkA (PAM18_3360): DNA-3-methyladenine glycosidase II [K01247; EC 3.2.2.21]
- tag (PAM18_0010): DNA-3-methyladenine glycosidase I [K01246; EC 3.2.2.20]
- PAM18_0765: putative nuclease [K01142; EC 3.1.11.2]
- xthA (PAM18_2493): exonuclease III [K01142; EC 3.1.11.2]
- crc (PAM18_5452): catabolite repression control protein [K01142; EC 3.1.11.2]
- polA (PAM18_5614): DNA polymerase I [K02335; EC 2.7.7.7]
- recJ (PAM18_1221): single-stranded-DNA-specific exonuclease RecJ [K07462; EC 3.1.-.-]
- ligA (PAM18_3519): NAD-dependent DNA ligase LigA [K01972; EC 6.5.1.2]
